# Degradation of aromatic compounds - Acuticoccus sp. I52.16.1
KEGG pathway acut01220
Organism: Acuticoccus sp. I52.16.1 (Prokaryotes > Bacteria > Alphaproteobacteria > Acuticoccus)
The steps and any description are KEGG's general ones. This genome's genes are matched to them by orthology.
Class: Pathway map

## Reactions
- Catechol => 2-Hydroxymuconate semialdehyde. Catechol + Oxygen <=> 2-Hydroxymuconate semialdehyde (R00816, EC 1.13.11.2). Catalysed by catechol 2,3-dioxygenase: MRB58_19880.
- 2-Hydroxymuconate <=> gamma-Oxalocrotonate (R03966, EC 5.3.2.6). Catalysed by 4-oxalocrotonate tautomerase: MRB58_03935.
- gamma-Oxalocrotonate => 2-Hydroxy-2,4-pentadienoate. gamma-Oxalocrotonate <=> 2-Hydroxy-2,4-pentadienoate + CO2 (R02602, EC 4.1.1.77). Catalysed by 2-oxo-3-hexenedioate decarboxylase: MRB58_02670.
- 4-Methylcatechol => 2-Hydroxy-5-methyl-cis,cis-muconic semialdehyde. 4-Methylcatechol + Oxygen <=> 2-Hydroxy-5-methyl-cis,cis-muconic semialdehyde (R05295, EC 1.13.11.2). Catalysed by catechol 2,3-dioxygenase: MRB58_19880.
- 2-Hydroxy-5-methyl-cis,cis-muconate <=> 2-Oxo-5-methyl-cis-muconate (R05389, EC 5.3.2.6). Catalysed by 4-oxalocrotonate tautomerase: MRB58_03935.
- 2-Oxo-5-methyl-cis-muconate => 2-Hydroxy-cis-hex-2,4-dienoate. 2-Oxo-5-methyl-cis-muconate <=> 2-Hydroxy-cis-hex-2,4-dienoate + CO2 (R05374, EC 4.1.1.77). Catalysed by 2-oxo-3-hexenedioate decarboxylase: MRB58_02670.
- trans-Cinnamate => cis-3-(3-Carboxyethenyl)-3,5-cyclohexadiene-1,2-diol. trans-Cinnamate + Oxygen + NADH + H+ <=> cis-3-(3-Carboxyethenyl)-3,5-cyclohexadiene-1,2-diol + NAD+ (R06783, EC 1.14.12.19). Catalysed by 3-phenylpropionate/trans-cinnamate dioxygenase ferredoxin reductase component: MRB58_03445.
- 2-Oxo-2,3-dihydrofuran-5-acetate => 3-Oxoadipate. 2-Oxo-2,3-dihydrofuran-5-acetate + H2O <=> 3-Oxoadipate (R02991, EC 3.1.1.24). Catalysed by 3-oxoadipate enol-lactonase: MRB58_21295, pcaD (MRB58_21720).
- 3,4-Dihydroxybenzoate => 3-Carboxy-cis,cis-muconate. 3,4-Dihydroxybenzoate + Oxygen <=> 3-Carboxy-cis,cis-muconate (R01631, EC 1.13.11.3). Catalysed by protocatechuate 3,4-dioxygenase, alpha subunit: pcaG (MRB58_21735); protocatechuate 3,4-dioxygenase, beta subunit: pcaH (MRB58_21730).
- 3-Carboxy-cis,cis-muconate => 2-Carboxy-2,5-dihydro-5-oxofuran-2-acetate. 2-Carboxy-2,5-dihydro-5-oxofuran-2-acetate <=> 3-Carboxy-cis,cis-muconate (R03307, EC 5.5.1.2). Catalysed by 3-carboxy-cis,cis-muconate cycloisomerase: MRB58_02305, MRB58_21740.
- 2-Carboxy-2,5-dihydro-5-oxofuran-2-acetate => 2-Oxo-2,3-dihydrofuran-5-acetate. 2-Carboxy-2,5-dihydro-5-oxofuran-2-acetate <=> 2-Oxo-2,3-dihydrofuran-5-acetate + CO2 (R03470, EC 4.1.1.44). Catalysed by 4-carboxymuconolactone decarboxylase: MRB58_01985, MRB58_14870, pcaC (MRB58_21725).
- 4-Hydroxybenzoate => 3,4-Dihydroxybenzoate. 4-Hydroxybenzoate + Oxygen + NADPH + H+ <=> 3,4-Dihydroxybenzoate + NADP+ + H2O (R01298, EC 1.14.13.2). Catalysed by p-hydroxybenzoate 3-monooxygenase: pobA (MRB58_04675).
- 2,3-Dihydroxytoluene => 2-Hydroxy-6-keto-2,4-heptadienoate. 2,3-Dihydroxytoluene + Oxygen <=> 2-Hydroxy-6-keto-2,4-heptadienoate (R04089, EC 1.13.11.2). Catalysed by catechol 2,3-dioxygenase: MRB58_19880.
- epsilon-Caprolactone => 6-Hydroxyhexanoic acid. epsilon-Caprolactone + H2O <=> 6-Hydroxyhexanoic acid (R03751, EC 3.1.1.17, 3.1.1.83). Catalysed by gluconolactonase: MRB58_01740, MRB58_10410, MRB58_22935; epsilon-lactone hydrolase: MRB58_08480.
- 4-Hydroxyphenylacetate => 3,4-Dihydroxyphenylacetate. 4-Hydroxyphenylacetate + Oxygen + NADH + H+ <=> 3,4-Dihydroxyphenylacetate + NAD+ + H2O (R02698, EC 1.14.14.9). Catalysed by 4-hydroxyphenylacetate 3-monooxygenase: MRB58_18980.
- 3-Vinylcatechol => 2-Hydroxy-6-oxoocta-2,4,7-trienoate. 3-Vinylcatechol + Oxygen <=> 2-Hydroxy-6-oxoocta-2,4,7-trienoate (R05404, EC 1.13.11.2). Catalysed by catechol 2,3-dioxygenase: MRB58_19880.
- (4R,7R)-4-Isopropenyl-7-methyl-2-oxo-oxepanone => (3R)-6-Hydroxy-3-isopropenyl-heptanoate. (4R,7R)-4-Isopropenyl-7-methyl-2-oxo-oxepanone + H2O <=> (3R)-6-Hydroxy-3-isopropenyl-heptanoate (R06390, EC 3.1.1.83). Catalysed by epsilon-lactone hydrolase: MRB58_08480.
- Phenylpropanoate => cis-3-(Carboxy-ethyl)-3,5-cyclo-hexadiene-1,2-diol. Phenylpropanoate + Oxygen + NADH + H+ <=> cis-3-(Carboxy-ethyl)-3,5-cyclo-hexadiene-1,2-diol + NAD+ (R06782, EC 1.14.12.19). Catalysed by 3-phenylpropionate/trans-cinnamate dioxygenase ferredoxin reductase component: MRB58_03445.
- 1-Hydroxymethylnaphthalene => 1-Naphthaldehyde. 1-Hydroxymethylnaphthalene + NAD+ <=> 1-Naphthaldehyde + NADH + H+ (R06917, EC 1.1.1.1). Catalysed by S-(hydroxymethyl)glutathione dehydrogenase / alcohol dehydrogenase: MRB58_04355, MRB58_15060; alcohol dehydrogenase, propanol-preferring: adhP (MRB58_03185).
- (2-Naphthyl)methanol => 2-Naphthaldehyde. (2-Naphthyl)methanol + NAD+ <=> 2-Naphthaldehyde + NADH + H+ (R06927, EC 1.1.1.1). Catalysed by S-(hydroxymethyl)glutathione dehydrogenase / alcohol dehydrogenase: MRB58_04355, MRB58_15060; alcohol dehydrogenase, propanol-preferring: adhP.
